GeneralModelUpdatedV2 (HelikarLab/COMO), a genome-scale metabolic model of Homo sapiens: subsystems with one or two reactions

Vitamin B12 metabolism
1. NADH:Cob (III)Alamine Oxidoreductase, EC 1.16.1.3
   Proton + Nicotinamide Adenine Dinucleotide - Reduced + 2 Aquacob(III)Alamin → 2 Water + Nicotinamide Adenine Dinucleotide + 2 Cob(Ii)Alamin  (cytosol)
   Evidence: PMID 14633777

Alkaloid synthesis
1. Carboxylesterase (Cocaine), Endoplasmatic Reticulum, EC 3.1.1.1
   Water + Cocaine → Proton + Benzoate + Ecgoninium Methyl Ester  (endoplasmic reticulum)
   Genes: CES2
   Evidence: PMID 9169443

Nucleotide sugar metabolism
1. UDP-D-Glucuronate Decarboxylase, Golgi Apparatus, EC 4.1.1.35
   Proton + Uridine-5'-Diphosphate-Glucuronate → Carbon Dioxide + Uridine-5'-Diphosphate-Alpha-D-Xylose  (Golgi apparatus)
   Genes: UXS1
   Evidence: PMID 11877387, 4293108, 8496172

Hippurate metabolism
1. Benzoyl Coenzyme A Formation
   Coenzyme A + Adenosine Triphosphate + Benzoate → Adenosine Monophosphate + Diphosphate + Benzoyl Coenzyme A  (mitochondrion)
   Evidence: PMID 20849615, 23342949
   Note: AH: Hippurate biosynthesis from benzoic acid via benzoyl-CoA takes place in the mitochondrial of the liver and the renal cortex. Hippurate is a common mammalian-microbial co-metabolite.
2. Hippurate (Benzoylglycinate) Formation
   Glycine + Benzoyl Coenzyme A → Proton + Coenzyme A + N-Benzoylglycinate  (mitochondrion)
   Evidence: PMID 20849615, 23342949
   Note: AH: Hippurate biosynthesis from benzoic acid via benzoyl-CoA takes place in the mitochondrial of the liver and the renal cortex. Hippurate is a common mammalian-microbial co-metabolite.

Nucleotide metabolism
1. Nucleoside-Triphosphate Diphosphatase, EC 3.6.1.19
   Water + Adenosine Triphosphate → Proton + Adenosine Monophosphate + Diphosphate  (mitochondrion)
   Genes: ITPA

Lipoate metabolism
1. Dihydrolipoyl Dehydrogenase, EC 1.8.1.4
   Proton + Nicotinamide Adenine Dinucleotide - Reduced + Lipoate ⇌ Nicotinamide Adenine Dinucleotide + Dihydrolipoamide  (cytosol)
   Genes: DLD

beta-Alanine metabolism
1. 3-Hydroxypropionyl-CoA hydro-lyase, mitochondria, EC 4.2.1.116, 4.2.1.17
   Water + acryloyl-CoA(4-) → 3-Hydroxypropanoyl Coenzyme A  (mitochondrion)
   Genes: (HMGN2) or (HPFH2) or ((NFYB) and (NGF)) or (CCNA2)